One subsystem of AGORA2 Escherichia coli KTE240, a genome-scale metabolic model of Escherichia coli KTE240, version 2.01: 29 reactions and 34 genes.

1. 4-amino-4-deoxychorismate synthase, EC 2.6.1.85
   chorismate + L-glutamine -> 4-amino-4-deoxychorismate + L-glutamate  (cytosol)
   Genes: 1181782.3.2061_22.peg or 1181782.3.3700_21.peg

2. 4-aminobenzoate synthase, EC 4.1.3.38
   4-amino-4-deoxychorismate -> 4-Aminobenzoate + H+ + Pyruvate  (cytosol)
   Genes: 1181782.3.1493.peg

3. dihydropteroate synthase, EC 2.5.1.15
   2-Amino-4-hydroxy-6-hydroxymethyl-7,8-dihydropteridine + 4-Aminobenzoate -> Dihydropteroate + H2O  (cytosol)
   Genes: (A19A_RS06235 or WP_000764750.1) or WP_000445244.1

4. dihydrofolate synthase, EC 6.3.2.12
   ATP + Dihydropteroate + L-glutamate -> ADP + 7,8-Dihydrofolate + H+ + phosphate  (cytosol)
   Genes: 1181782.3.2604_11_19.peg

5. dihydrofolate reductase, EC 1.5.1.3
   7,8-Dihydrofolate + NADP+ <-> Folate + NADPH  (cytosol)
   Genes: A19A_RS14140 or (A19A_RS00360 or A19A_RS20540 or WP_000624375.1)

6. Dihydrofolate Reductase, EC 1.5.1.3
   7,8-Dihydrofolate + H+ + NADPH <-> NADP+ + 5,6,7,8-Tetrahydrofolate  (cytosol)
   Genes: 1181782.3.4764_12.peg or 1181782.3.490_12.peg

7. 5-Formyltetrahydrofolate:L-glutamate N-formiminotransferase
   5-formyltetrahydrofolate(2-) + L-glutamate <-> H+ + N-Formyl-L-glutamate + 5,6,7,8-Tetrahydrofolate  (cytosol)
   Genes: A19A_RS05725 or WP_000004421.1

8. TetrahydrofolateL-glutamate gamma-ligase (ADP-forming), EC 6.3.2.17
   ATP + L-glutamate + 5,6,7,8-Tetrahydrofolate -> ADP + H+ + phosphate + Tetrahydrofolyl-[Glu](2)  (cytosol)
   Genes: 1181782.3.2604_11_19.peg

9. Glutamate formiminotransferase (EC 2.1.2.5) @ Glutamate formyltransferase
   5-Formiminotetrahydrofolate + L-glutamate <-> N-Formimidoyl-L-glutamate + H+ + 5,6,7,8-Tetrahydrofolate  (cytosol)
   Genes: A19A_RS05725 or WP_000004421.1

10. Glycine Cleavage System, EC 2.1.2.10
   Glycine + NAD+ + 5,6,7,8-Tetrahydrofolate -> CO2 + 5,10-Methylenetetrahydrofolate + NADH + Ammonium  (cytosol)
   Genes: WP_001028626.1 or A19A_RS09830

11. methylenetetrahydrofolate reductase NADPH2, EC 1.5.1.20
   5-Methyltetrahydrofolate + NADP+ <-> 2 H+ + 5,10-Methylenetetrahydrofolate + NADPH  (cytosol)
   Genes: WP_000007515.1 or A19A_RS02400

12. Methylenetetrahydrofolate Dehydrogenase (NADP), EC 1.5.1.5
   5,10-Methylenetetrahydrofolate + NADP+ <-> 5,10-Methenyltetrahydrofolate + NADPH  (cytosol)
   Genes: A19A_RS18245 and A19A_RS18245

13. aminomethyltransferase
   5-formyltetrahydrofolate(2-) + H+ <-> H2O + 5,10-Methenyltetrahydrofolate  (cytosol)
   Genes: WP_001028626.1 or A19A_RS09830

14. Methenyltetrahydrofolate Cyclohydrolase, EC 3.5.4.9
   H2O + 5,10-Methenyltetrahydrofolate <-> 10-Formyltetrahydrofolate + H+  (cytosol)
   Genes: A19A_RS18245 and A19A_RS18245

15. Folylpolyglutamate Synthetase (10Fthf), EC 6.3.2.17
   10-Formyltetrahydrofolate + ATP + 4 L-glutamate -> 10-formyltetrahydrofolate-[Glu](5) + ADP + 3 H2O + H+ + phosphate  (cytosol)
   Genes: A19A_RS10600 and A19A_RS10600

16. formyltetrahydrofolate deformylase, EC 3.5.1.10
   10-Formyltetrahydrofolate + H2O -> Formate + H+ + 5,6,7,8-Tetrahydrofolate  (cytosol)
   Genes: WP_000555849.1 or A19A_RS00845

17. rxn03005
   N2-Formyl-N1-(5-phospho-D-ribosyl)glycinamide + 2 H+ + 5,6,7,8-Tetrahydrofolate <-> N1-(5-Phospho-D-ribosyl)glycinamide + H2O + 5,10-Methenyltetrahydrofolate  (cytosol)
   Genes: WP_001028626.1 or A19A_RS09830

18. dihydropteroate synthase, EC 2.5.1.15
   2-Amino-4-hydroxy-6-hydroxymethyl-7,8-dihydropteridine diphosphate + 4-Aminobenzoate -> Dihydropteroate + Diphosphate  (cytosol)
   Genes: 1181782.3.3521.peg

19. alkaline phosphatase (Dihydroneopterin), EC 3.1.3.1
   7,8-dihydroneopterin 3-triphosphate(4-) + 3 H2O -> Dihydroneopterin + 2 H+ + 3 phosphate  (cytosol)
   Genes: A19A_RS18965 or WP_000814404.1

20. dihydroneopterin aldolase, EC 4.1.2.25
   Dihydroneopterin -> 2-Amino-4-hydroxy-6-hydroxymethyl-7,8-dihydropteridine + glycolaldehyde  (cytosol)
   Genes: 1181782.3.3411_7.peg

21. 2-amino-4-hydroxy-6-hydroxymethyldihydropteridine diphosphokinase, EC 2.7.6.3
   2-Amino-4-hydroxy-6-hydroxymethyl-7,8-dihydropteridine + ATP -> 2-Amino-4-hydroxy-6-hydroxymethyl-7,8-dihydropteridine diphosphate + AMP + H+  (cytosol)
   Genes: 1181782.3.592.peg

22. Meso-diaminopimelate D-dehydrogenase, EC 1.4.1.16
   meso-2,6-Diaminoheptanedioate + H2O + NADP+ <-> H+ + L-2-Amino-6-oxopimelate + NADPH + Ammonium  (cytosol)
   Genes: 1181782.3.3104.peg

23. Dihydroneopterin triphosphate pyrophosphatase, EC 3.6.1.-
   7,8-dihydroneopterin 3-triphosphate(4-) + H2O -> Dihydroneopterin monophosphate + H+ + Diphosphate  (cytosol)

24. Dihydroneopterin monophosphate dephosphorylase, EC 3.6.1.-
   Dihydroneopterin monophosphate + H2O -> Dihydroneopterin + phosphate  (cytosol)

25. 5-Formethyltetrahydrofolate Cyclo-Ligase, EC 6.3.3.2
   5-formyltetrahydrofolate(2-) + ATP -> ADP + 5,10-Methenyltetrahydrofolate + phosphate  (cytosol)
   Genes: WP_000192752.1 or A19A_RS07900

26. GTP 7, 8-8, 9-Dihydrolase, EC 3.5.4.16
   GTP + H2O -> Formamidopyrimidine nucleoside triphosphate  (cytosol)
   Genes: A19A_RS11390 or (WP_001065732.1 or A19A_RS03765)

27. Formamidopyrimidine Nucleoside Triphosphate 7, 8-8, 9-Dihydrolase, EC 3.5.4.16
   Formamidopyrimidine nucleoside triphosphate + H2O -> 2,5-Diaminopyrimidine nucleoside triphosphate + Formate + H+  (cytosol)
   Genes: A19A_RS11390 or (WP_001065732.1 or A19A_RS03765)

28. GTP 7, 8-8, 9-Dihydrolase, EC 3.5.4.16
   2,5-Diaminopyrimidine nucleoside triphosphate -> 2,5-Diamino-6-(5-triphosphoryl-3,4-trihydroxy-2-oxopentyl)- amino-4-oxopyrimidine  (cytosol)
   Genes: A19A_RS11390 or (A19A_RS03765 or WP_001065732.1)

29. 2-Amino-4-Hydroxy-6- (Erythro-1, 2, 3-Trihydroxypropyl) Dihydropteridine Triphosphate 7, 8-8, 9-Dihydrolase, EC 3.5.4.16
   7,8-dihydroneopterin 3-triphosphate(4-) + H2O -> 2,5-Diamino-6-(5-triphosphoryl-3,4-trihydroxy-2-oxopentyl)- amino-4-oxopyrimidine  (cytosol)
   Genes: A19A_RS11390 or (WP_001065732.1 or A19A_RS03765)

Subsystem: Folate metabolism